temp_beforeGIMME (diCenzo-Lab/011_2023_Soybean_FBA): bja00330
Organism: an organism or community that the file does not name
34 reactions and 37 genes.
The model file names no subsystems; reactions are grouped by the subsystem or pathway that their identifiers have in BiGG, VMH, KEGG or MetaCyc, so a group may be only a fragment of its pathway.

1. Bacteroid_ACOTA
   Bacteroid_acorn + Bacteroid_akg <=> Bacteroid_acg5sa + Bacteroid_glu__L  (cytosol)
   Genes: Bacteroid_blr1098 or Bacteroid_blr4582

2. Bacteroid_AGPR
   Bacteroid_acg5sa + Bacteroid_nadp + Bacteroid_pi <=> Bacteroid_acg5p + Bacteroid_h + Bacteroid_nadph  (cytosol)
   Genes: Bacteroid_blr4385

3. Bacteroid_ALPHNH
   Bacteroid_allphn + Bacteroid_h2o + 2 Bacteroid_h => 2 Bacteroid_co2 + 2 Bacteroid_nh3  (cytosol)
   Genes: Bacteroid_bll1044

4. Bacteroid_G5SADr
   Bacteroid_glu5sa <=> Bacteroid_1pyr5c + Bacteroid_h2o + Bacteroid_h  (cytosol)

5. Bacteroid_P5CD
   Bacteroid_1pyr5c + 2 Bacteroid_h2o + Bacteroid_nad => Bacteroid_glu__L + Bacteroid_h + Bacteroid_nadh  (cytosol)
   Genes: Bacteroid_blr2485 and Bacteroid_blr2486 and (Bacteroid_bll0282 or Bacteroid_blr3729) and (Bacteroid_bll0283 or Bacteroid_blr3728)

6. Bacteroid_ACGS
   Bacteroid_accoa + Bacteroid_glu__L => Bacteroid_acglu + Bacteroid_coa + Bacteroid_h  (cytosol)
   Genes: Bacteroid_blr0206

7. Bacteroid_ACGK
   Bacteroid_acglu + Bacteroid_atp => Bacteroid_acg5p + Bacteroid_adp  (cytosol)
   Genes: Bacteroid_blr8101

8. Bacteroid_ORNTAC
   Bacteroid_acorn + Bacteroid_glu__L <=> Bacteroid_acglu + Bacteroid_orn  (cytosol)
   Genes: Bacteroid_blr0206

9. Bacteroid_ACODA
   Bacteroid_acorn + Bacteroid_h2o <=> Bacteroid_ac + Bacteroid_orn  (cytosol)
   Genes: Bacteroid_blr4156 or Bacteroid_blr5449

10. Bacteroid_OCBT
   Bacteroid_cbp + Bacteroid_orn => Bacteroid_citr__L + Bacteroid_h + Bacteroid_pi  (cytosol)

11. Bacteroid_ARGSS
   Bacteroid_asp__L + Bacteroid_atp + Bacteroid_citr__L => Bacteroid_amp + Bacteroid_argsuc + Bacteroid_h + Bacteroid_ppi  (cytosol)
   Genes: Bacteroid_bll0522

12. Bacteroid_ARGSL
   Bacteroid_argsuc <=> Bacteroid_arg__L + Bacteroid_fum  (cytosol)
   Genes: Bacteroid_blr1381

13. Bacteroid_A4ABUTAT
   Bacteroid_4abut + Bacteroid_arg__L => Bacteroid_4gudbutn + Bacteroid_orn  (cytosol)

14. Bacteroid_GUADB
   Bacteroid_4gudbutn + Bacteroid_h2o <=> Bacteroid_4abut + Bacteroid_urea  (cytosol)

15. Bacteroid_URCB
   Bacteroid_atp + Bacteroid_hco3 + Bacteroid_urea => Bacteroid_adp + Bacteroid_allphn + Bacteroid_h + Bacteroid_pi  (cytosol)

16. Bacteroid_G5SD
   Bacteroid_glu5p + Bacteroid_h + Bacteroid_nadph => Bacteroid_glu5sa + Bacteroid_nadp + Bacteroid_pi  (cytosol)
   Genes: Bacteroid_blr0429

17. Bacteroid_GSADH
   Bacteroid_glu5sa + Bacteroid_h2o + Bacteroid_nad => Bacteroid_glu__L + 2 Bacteroid_h + Bacteroid_nadh  (cytosol)
   Genes: Bacteroid_blr7261

18. Bacteroid_GLU5K
   Bacteroid_atp + Bacteroid_glu__L => Bacteroid_adp + Bacteroid_glu5p  (cytosol)
   Genes: Bacteroid_blr0428

19. Bacteroid_ORNTA
   Bacteroid_akg + Bacteroid_orn <=> Bacteroid_glu5sa + Bacteroid_glu__L  (cytosol)
   Genes: Bacteroid_bll2855 or Bacteroid_blr3010

20. Bacteroid_PRO1x
   Bacteroid_nad + Bacteroid_pro__L <=> Bacteroid_1pyr5c + 2 Bacteroid_h + Bacteroid_nadh  (cytosol)
   Genes: Bacteroid_blr7454

21. Bacteroid_UREA
   Bacteroid_h2o + 2 Bacteroid_h + Bacteroid_urea => Bacteroid_co2 + 2 Bacteroid_nh3  (cytosol)
   Genes: Bacteroid_blr1454 and Bacteroid_blr1455 and Bacteroid_blr1457

22. Bacteroid_ABOR
   Bacteroid_4abutn + Bacteroid_h2o + Bacteroid_nadp => Bacteroid_4abut + 2 Bacteroid_h + Bacteroid_nadph  (cytosol)
   Genes: Bacteroid_bll4784 or (Bacteroid_bll6322 or Bacteroid_bll7607 or Bacteroid_blr2816 or Bacteroid_blr3776 or Bacteroid_blr5873)

23. Bacteroid_ARGDr
   Bacteroid_arg__L + Bacteroid_h2o => Bacteroid_citr__L + Bacteroid_nh3  (cytosol)
   Genes: Bacteroid_bll7310

24. Bacteroid_ARGN
   Bacteroid_arg__L + Bacteroid_h2o => Bacteroid_orn + Bacteroid_urea  (cytosol)
   Genes: Bacteroid_bll6122

25. Bacteroid_4HGLSD
   Bacteroid_4hglusa + Bacteroid_h2o + Bacteroid_nad => Bacteroid_e4hglu + 2 Bacteroid_h + Bacteroid_nadh  (cytosol)
   Genes: Bacteroid_blr7261

26. Bacteroid_EHGLAT
   Bacteroid_akg + Bacteroid_e4hglu => Bacteroid_4h2oglt + Bacteroid_glu__L  (cytosol)
   Genes: Bacteroid_bll7416 or Bacteroid_blr3619 or Bacteroid_blr3627

27. Bacteroid_EHGLAT2_D
   Bacteroid_4h2oglt + Bacteroid_asp__D <=> Bacteroid_e4hglu + Bacteroid_oaa  (cytosol)
   Genes: Bacteroid_bll7596

28. Bacteroid_ABUTD
   Bacteroid_4abutn + Bacteroid_h2o + Bacteroid_nad => Bacteroid_4abut + 2 Bacteroid_h + Bacteroid_nadh  (cytosol)
   Genes: Bacteroid_bll4784 or (Bacteroid_bll6322 or Bacteroid_bll7607 or Bacteroid_blr2816 or Bacteroid_blr3776 or Bacteroid_blr5873)

29. Bacteroid_PHCD
   Bacteroid_1p3h5c + 2 Bacteroid_h2o + Bacteroid_nad => Bacteroid_e4hglu + 2 Bacteroid_h + Bacteroid_nadh  (cytosol)
   Genes: Bacteroid_blr7261

30. Bacteroid_PHCHGS
   Bacteroid_1p3h5c + Bacteroid_h2o <=> Bacteroid_4hglusa  (cytosol)

31. Bacteroid_PPAT
   Bacteroid_ptrc + Bacteroid_pyr => Bacteroid_4abutn + Bacteroid_ala__L  (cytosol)

32. Bacteroid_PROAKGOX1
   Bacteroid_akg + Bacteroid_o2 + Bacteroid_pro__L => Bacteroid_4hpro_LT + Bacteroid_co2 + Bacteroid_succ  (cytosol)

33. Bacteroid_HPRO
   Bacteroid_4hpro_LT + Bacteroid_nad => Bacteroid_1p3h5c + Bacteroid_h + Bacteroid_nadh  (cytosol)
   Genes: Bacteroid_blr7454

34. Bacteroid_PROD2
   Bacteroid_acceptor + Bacteroid_pro__L => Bacteroid_1pyr5c + Bacteroid_donorh2 + Bacteroid_h  (cytosol)
   Genes: Bacteroid_blr7261

Genes: Bacteroid_blr7261, Bacteroid_bll4784, Bacteroid_bll6322, Bacteroid_bll7607, Bacteroid_blr2816, Bacteroid_blr3776, Bacteroid_blr5873, Bacteroid_blr8101, Bacteroid_blr0206, Bacteroid_blr4156, Bacteroid_blr5449, Bacteroid_blr1098, Bacteroid_blr4582, Bacteroid_blr4385, Bacteroid_bll1044, Bacteroid_bll7310, Bacteroid_bll6122, Bacteroid_blr1381, Bacteroid_bll0522, Bacteroid_bll7416, Bacteroid_blr3619, Bacteroid_blr3627, Bacteroid_bll7596, Bacteroid_blr0429, Bacteroid_blr0428, Bacteroid_blr7454, Bacteroid_bll2855, Bacteroid_blr3010, Bacteroid_blr2485, Bacteroid_blr2486, Bacteroid_bll0282, Bacteroid_blr3729, Bacteroid_bll0283, Bacteroid_blr3728, Bacteroid_blr1454, Bacteroid_blr1455, Bacteroid_blr1457